P3_E8 (Mvgnu/glyclact): Methionine Metabolism
Organism: an organism or community that the file does not name
27 reactions and 27 genes.
The model file names no subsystems; reactions are grouped by the subsystem or pathway that their identifiers have in BiGG, VMH, KEGG or MetaCyc, so a group may be only a fragment of its pathway.

- 1,2-Dihydroxy-5-(methylthio)pent-1-en-3-one + O2 -> 4-Methylthio-2-oxobutanoate + Formate + H+ in the cytosol. Acireductone dioxygenase (EC 1.13.11.54), no gene assigned.
- 4-Methylthio-2-oxobutanoate + L-Glutamate <-> 2-Oxoglutarate + H+ + L-Methionine in the cytosol. Methionine transaminase (EC 2.6.1.5, 2.6.1.57), encoded by PINHENFL_01703 or PINHENFL_02262.
- ATP + H2O + L-Methionine -> S-Adenosyl-L-methionine + Phosphate + Diphosphate in the cytosol. Methionine adenosyltransferase (EC 2.5.1.6), encoded by PINHENFL_02851.
- S-Adenosyl-L-methionine + Cytosine <-> 5-Methylcytosine + S-Adenosyl-L-homocysteine + H+ in the cytosol. Cytosine 5 methyltransferase (EC 2.1.1.37), no gene assigned.
- S-Adenosyl-L-homocysteine + H2O -> Adenine + S-Ribosyl-L-homocysteine in the cytosol. S-adenosylhomocysteine nucleosidase (EC 3.2.2.9), encoded by PINHENFL_02496 or PINHENFL_02497.
- S-Ribosyl-L-homocysteine -> 4,5-dihydroxy-2,3-pentanedione + L-Homocysteine in the cytosol. S-ribosylhomocysteine cleavage enzyme (EC 4.4.1.21), encoded by PINHENFL_04549.
- ATP + 4,5-dihydroxy-2,3-pentanedione -> ADP + (4S)-4-hydroxy-5-phosphonooxypentane-2,3-dione + H+ in the cytosol. Autoinducer-2 kinase, encoded by PINHENFL_01968.
- (4S)-4-hydroxy-5-phosphonooxypentane-2,3-dione -> 3-hydroxy-5-phosphonooxypentane-2,4-dione in the cytosol. Phospho-AI-2 isomerase, encoded by PINHENFL_01967.
- CoA + 3-hydroxy-5-phosphonooxypentane-2,4-dione -> Acetyl-CoA + Dihydroxyacetone phosphate in the cytosol. 3-hydroxy-2,4-pentadione 5-phosphate thiolase, no gene assigned.
- Acetyl-CoA + L-Homoserine -> O Acetyl L homoserine + CoA in the cytosol. Homoserine O trans acetylase (EC 2.3.1.31), encoded by PINHENFL_01348.
- O Acetyl L homoserine + Methanethiol -> Acetate + H+ + L-Methionine in the cytosol. O acetylhomoserine  thiol  lyase (EC 2.5.1.49), no gene assigned.
- O Acetyl L homoserine + L-Cysteine <-> Acetate + L-Cystathionine + H+ in the cytosol. Metb1 (rev) (EC 2.5.1.48), encoded by PINHENFL_00316.
- L-Cystathionine + H2O -> 2-Oxobutanoate + L-Cysteine + Ammonium in the cytosol. Cystathionine g lyase (EC 4.4.1.1), encoded by PINHENFL_00316 or PINHENFL_02472.
- L-Cysteine + O-Succinyl-L-homoserine -> L-Cystathionine + H+ + Succinate in the cytosol. O-succinylhomoserine lyase (L-cysteine) (EC 2.5.1.48), encoded by PINHENFL_00316 or PINHENFL_03455.
- L-Cystathionine + H2O -> L-Homocysteine + Ammonium + Pyruvate in the cytosol. Cystathionine b-lyase (EC 4.4.1.8), encoded by PINHENFL_01102 or PINHENFL_04120 or PINHENFL_04208.
- S-Adenosyl-L-methionine + L-Homocysteine -> S-Adenosyl-L-homocysteine + H+ + L-Methionine in the cytosol. Homocysteine S-methyltransferase (EC 2.1.1.10), encoded by PINHENFL_02419 or PINHENFL_03204.
- H2O + L-Methionine -> 2-Oxobutanoate + Methanethiol + Ammonium in the cytosol. Methionine g lyase (EC 4.4.1.11), encoded by PINHENFL_02472.
- L-Homocysteine + S-Methyl-L-methionine -> H+ + 2 L-Methionine in the cytosol. Homocysteine Methyltransferase (EC 2.1.1.10), encoded by PINHENFL_03204.
- 5-Methyltetrahydrofolate + L-Homocysteine -> H+ + L-Methionine + 5,6,7,8-Tetrahydrofolate in the cytosol. Methionine synthase (EC 2.1.1.13), encoded by PINHENFL_00286 or PINHENFL_01775 or PINHENFL_02100.
- Hydrogen sulfide + O-Succinyl-L-homoserine <-> H+ + L-Homocysteine + Succinate in the cytosol. O-succinylhomoserine lyase (H2S) (EC 2.5.1.-, 2.5.1.48), encoded by PINHENFL_00316.
- O Acetyl L homoserine + Hydrogen sulfide -> Acetate + H+ + L-Homocysteine in the cytosol. O acetylhomoserine  thiol  lyase (EC 2.5.1.49), encoded by PINHENFL_00316.
- 4,5-dihydroxy-2,3-pentanedione -> (2R,4S)-2-methyl-2,4-dihydroxydihydrofuran-3-one in the cytosol. 4,5-dihydroxy-2,3-pentanedione cyclization (spontaneous), spontaneous (no gene).
- H2O + (2R,4S)-2-methyl-2,4-dihydroxydihydrofuran-3-one -> (2R,4S)-2-methyl-2,3,3,4-tetrahydroxytetrahydrofuran in the cytosol. (2R,4S)-2-methyl-2,3,3,4-tetrahydroxytetrahydrofuran synthesis (spontaneous), spontaneous (no gene).
- L-Homoserine + Succinyl-CoA -> CoA + O-Succinyl-L-homoserine in the cytosol. Homoserine O-succinyltransferase (EC 2.3.1.46), encoded by PINHENFL_01780.
- H2O + O-Succinyl-L-homoserine -> 2-Oxobutanoate + H+ + Ammonium + Succinate in the cytosol. O succinylhomoserine lyase  elimination   reversible (EC 2.5.1.48, 4.2.99.9), encoded by PINHENFL_00316.
- L-Methionine Sulfoxide + Reduced thioredoxin -> H2O + L-Methionine + Oxidized thioredoxin in the cytosol. L-methionine-S-oxide reductase (EC 1.8.4.13, 1.8.4.14), encoded by PINHENFL_02144 or PINHENFL_03188 or PINHENFL_03695 or PINHENFL_03933 or (PINHENFL_02144 and PINHENFL_03695) or (PINHENFL_03188 and PINHENFL_03695).
- L-methionine-R-sulfoxide + Reduced thioredoxin -> H2O + L-Methionine + Oxidized thioredoxin in the cytosol. L-methionine-R-sulfoxide reductase (EC 1.8.4.14), encoded by PINHENFL_02144 or PINHENFL_03188 or PINHENFL_03695 or PINHENFL_03933 or (PINHENFL_02144 and PINHENFL_04030) or (PINHENFL_02144 and PINHENFL_04079) or (PINHENFL_03188 and PINHENFL_04030) or (PINHENFL_03188 and PINHENFL_04079).

Genes: PINHENFL_02496, PINHENFL_02497, PINHENFL_00316, PINHENFL_01968, PINHENFL_01703, PINHENFL_02262, PINHENFL_02472, PINHENFL_01102, PINHENFL_04120, PINHENFL_04208, PINHENFL_02419, PINHENFL_03204, PINHENFL_01348, PINHENFL_01780, PINHENFL_02851, PINHENFL_00286, PINHENFL_01775, PINHENFL_02100, PINHENFL_02144, PINHENFL_03188, PINHENFL_03695, PINHENFL_03933, PINHENFL_04030, PINHENFL_04079, PINHENFL_01967, PINHENFL_04549, PINHENFL_03455